A KEGG organism pathway
Organism: Rickettsia prowazekii Katsinyian (Prokaryotes > Bacteria > Alphaproteobacteria > Rickettsia)
Genes are placed on KEGG's reference pathway by orthology. The organism may not use every step.

[Reactions]
* UDP-N-acetyl-alpha-D-glucosamine => UDP-N-acetyl-3-(1-carboxyvinyl)-D-glucosamine. Phosphoenolpyruvate + UDP-N-acetyl-alpha-D-glucosamine <=> UDP-N-acetyl-3-(1-carboxyvinyl)-D-glucosamine + Orthophosphate (R00660, EC 2.5.1.7). Catalysed by UDP-N-acetylglucosamine 1-carboxyvinyltransferase: M9Y_02785.
* UDP-N-acetyl-3-(1-carboxyvinyl)-D-glucosamine => UDP-N-acetylmuramate. UDP-N-acetylmuramate + NAD+ <=> UDP-N-acetyl-3-(1-carboxyvinyl)-D-glucosamine + NADH + H+ (R03191, EC 1.3.1.98). Catalysed by UDP-N-acetylmuramate dehydrogenase: murB (M9Y_01215).
* UDP-N-acetylmuramate => UDP-N-acetylmuramoyl-L-alanine. ATP + UDP-N-acetylmuramate + L-Alanine <=> ADP + Orthophosphate + UDP-N-acetylmuramoyl-L-alanine (R03193, EC 6.3.2.8). Catalysed by UDP-N-acetylmuramate--alanine ligase: murC (M9Y_01210).
* UDP-N-acetylmuramoyl-L-alanine => UDP-N-acetylmuramoyl-L-alanyl-D-glutamate. ATP + UDP-N-acetylmuramoyl-L-alanine + D-Glutamate <=> ADP + Orthophosphate + UDP-N-acetylmuramoyl-L-alanyl-D-glutamate (R02783, EC 6.3.2.9). Catalysed by UDP-N-acetylmuramoylalanine--D-glutamate ligase: murD (M9Y_01995).
* UDP-N-acetylmuramoyl-L-alanyl-gamma-D-glutamyl-L-lysine + D-Alanyl-D-alanine => UDPMurNAc(oyl-L-Ala-D-gamma-Glu-L-Lys-D-Ala-D-Ala). ATP + UDP-N-acetylmuramoyl-L-alanyl-gamma-D-glutamyl-L-lysine + D-Alanyl-D-alanine <=> ADP + Orthophosphate + UDPMurNAc(oyl-L-Ala-D-gamma-Glu-L-Lys-D-Ala-D-Ala) (R04573, EC 6.3.2.10). Catalysed by UDP-N-acetylmuramoyl-tripeptide--D-alanyl-D-alanine ligase: M9Y_02860.
* UDPMurNAc(oyl-L-Ala-D-gamma-Glu-L-Lys-D-Ala-D-Ala) + di-trans,poly-cis-Undecaprenyl phosphate => MurAc(oyl-L-Ala-D-gamma-Glu-L-Lys-D-Ala-D-Ala)-diphospho-undecaprenol. UDPMurNAc(oyl-L-Ala-D-gamma-Glu-L-Lys-D-Ala-D-Ala) + di-trans,poly-cis-Undecaprenyl phosphate <=> UMP + MurAc(oyl-L-Ala-D-gamma-Glu-L-Lys-D-Ala-D-Ala)-diphospho-undecaprenol (R05629, EC 2.7.8.13). Catalysed by phospho-N-acetylmuramoyl-pentapeptide-transferase: mraY (M9Y_02855).
* MurAc(oyl-L-Ala-D-gamma-Glu-L-Lys-D-Ala-D-Ala)-diphospho-undecaprenol => Undecaprenyl-diphospho-N-acetylmuramoyl-(N-acetylglucosamine)-L-alanyl-gamma-D-glutamyl-L-lysyl-D-alanyl-D-alanine. MurAc(oyl-L-Ala-D-gamma-Glu-L-Lys-D-Ala-D-Ala)-diphospho-undecaprenol + UDP-N-acetyl-alpha-D-glucosamine <=> Undecaprenyl-diphospho-N-acetylmuramoyl-(N-acetylglucosamine)-L-alanyl-gamma-D-glutamyl-L-lysyl-D-alanyl-D-alanine + UDP (R05662, EC 2.4.1.227). Catalysed by UDP-N-acetylglucosamine--N-acetylmuramyl-(pentapeptide) pyrophosphoryl-undecaprenol N-acetylglucosamine transferase: murG (M9Y_02005).
* UDP-N-acetylmuramoyl-L-alanyl-D-glutamate => UDP-N-acetylmuramoyl-L-alanyl-gamma-D-glutamyl-meso-2,6-diaminopimelate. ATP + UDP-N-acetylmuramoyl-L-alanyl-D-glutamate + meso-2,6-Diaminoheptanedioate <=> ADP + Orthophosphate + UDP-N-acetylmuramoyl-L-alanyl-gamma-D-glutamyl-meso-2,6-diaminopimelate (R02788, EC 6.3.2.13). Catalysed by UDP-N-acetylmuramoyl-L-alanyl-D-glutamate--2,6-diaminopimelate ligase: murE (M9Y_02865).
* UDP-N-acetylmuramoyl-L-alanyl-gamma-D-glutamyl-meso-2,6-diaminopimelate + D-Alanyl-D-alanine => UDP-N-acetylmuramoyl-L-alanyl-D-glutamyl-6-carboxy-L-lysyl-D-alanyl-D-alanine. ATP + UDP-N-acetylmuramoyl-L-alanyl-gamma-D-glutamyl-meso-2,6-diaminopimelate + D-Alanyl-D-alanine <=> ADP + Orthophosphate + UDP-N-acetylmuramoyl-L-alanyl-D-glutamyl-6-carboxy-L-lysyl-D-alanyl-D-alanine (R04617, EC 6.3.2.10). Catalysed by UDP-N-acetylmuramoyl-tripeptide--D-alanyl-D-alanine ligase: M9Y_02860.
* UDP-N-acetylmuramoyl-L-alanyl-D-glutamyl-6-carboxy-L-lysyl-D-alanyl-D-alanine + di-trans,poly-cis-Undecaprenyl phosphate => Undecaprenyl-diphospho-N-acetylmuramoyl-L-alanyl-D-glutamyl-meso-2,6-diaminopimeloyl-D-alanyl-D-alanine. UDP-N-acetylmuramoyl-L-alanyl-D-glutamyl-6-carboxy-L-lysyl-D-alanyl-D-alanine + di-trans,poly-cis-Undecaprenyl phosphate <=> UMP + Undecaprenyl-diphospho-N-acetylmuramoyl-L-alanyl-D-glutamyl-meso-2,6-diaminopimeloyl-D-alanyl-D-alanine (R05630, EC 2.7.8.13). Catalysed by phospho-N-acetylmuramoyl-pentapeptide-transferase: mraY.
* Undecaprenyl-diphospho-N-acetylmuramoyl-L-alanyl-D-glutamyl-meso-2,6-diaminopimeloyl-D-alanyl-D-alanine => Undecaprenyl-diphospho-N-acetylmuramoyl-(N-acetylglucosamine)-L-alanyl-D-glutamyl-meso-2,6-diaminopimeloyl-D-alanyl-D-alanine. Undecaprenyl-diphospho-N-acetylmuramoyl-L-alanyl-D-glutamyl-meso-2,6-diaminopimeloyl-D-alanyl-D-alanine + UDP-N-acetyl-alpha-D-glucosamine <=> Undecaprenyl-diphospho-N-acetylmuramoyl-(N-acetylglucosamine)-L-alanyl-D-glutamyl-meso-2,6-diaminopimeloyl-D-alanyl-D-alanine + UDP (R05032, EC 2.4.1.227). Catalysed by UDP-N-acetylglucosamine--N-acetylmuramyl-(pentapeptide) pyrophosphoryl-undecaprenol N-acetylglucosamine transferase: murG.
* UDP-N-acetyl-3-(1-carboxyvinyl)-D-glucosamine => UDP-N-acetylmuramate. UDP-N-acetylmuramate + NADP+ <=> UDP-N-acetyl-3-(1-carboxyvinyl)-D-glucosamine + NADPH + H+ (R03192, EC 1.3.1.98). Catalysed by UDP-N-acetylmuramate dehydrogenase: murB.
* D-Alanine <=> D-Alanyl-D-alanine. ATP + 2 D-Alanine <=> ADP + Orthophosphate + D-Alanyl-D-alanine (R01150, EC 6.3.2.4). Catalysed by D-alanine-D-alanine ligase: ddl (M9Y_01220).
* trans,trans-Farnesyl diphosphate => di-trans,poly-cis-Undecaprenyl diphosphate. trans,trans-Farnesyl diphosphate + 8 Isopentenyl diphosphate <=> di-trans,poly-cis-Undecaprenyl diphosphate + 8 Diphosphate (R06447, EC 2.5.1.31). Catalysed by undecaprenyl diphosphate synthase: M9Y_02070.

[Other genes on the map]
* M9Y_03915: penicillin-binding protein 1A (mrcA) [K05366; EC 2.4.99.28, 3.4.16.4]
* M9Y_00960: bifunctional penicillin-binding protein 1C [K05367; EC 2.4.99.28]
* M9Y_02000: cell division protein FtsW [K03588; EC 2.4.99.28]
* M9Y_01360: rod shape-determining protein rodA [K05837; EC 2.4.99.28]
* M9Y_02715: penicillin-binding protein [K05515; EC 3.4.16.4]
* M9Y_02725: penicillin-binding protein [K03587; EC 3.4.16.4]
* M9Y_01890: penicillin-binding protein DACF precursor (dacF) [K07258; EC 3.4.16.4]

The pathway described above: Peptidoglycan biosynthesis - Rickettsia prowazekii Katsinyian
KEGG pathway rps00550
Class: Metabolism > Glycan biosynthesis and metabolism
